HCC_2998_Zielinski_2017_core (PhysiCelldFBA/dfba_sbml_models): Triacylglycerol Synthesis
Organism: Homo sapiens
4 reactions and 11 genes.
The model file names no subsystems; reactions are grouped by the subsystem or pathway that their identifiers have in BiGG, VMH, KEGG or MetaCyc, so a group may be only a fragment of its pathway.

- R total Coenzyme A + Glycerol 3-phosphate -> lysophosphatidic acid (homo sapiens) + CoA in the cytosol. glycerol-3-phosphate acyltransferase, encoded by GPAM.
- R total 2 coenzyme A + lysophosphatidic acid (homo sapiens) -> CoA + phosphatidic acid (homo sapiens) in the cytosol. 1-acylglycerol-3-phosphate O-acyltransferase 1, encoded by AGPAT4 or AGPAT5 or AGPAT3 or GPAT4 or AGPAT1 or AGPAT2 or AGPAT3.
- H2O + phosphatidic acid (homo sapiens) -> diacylglycerol (homo sapiens) + Phosphate in the cytosol. phosphatidic acid phosphatase, encoded by PLPP1 or PLPP1 or PLPP3 or PLPP2.
- diacylglycerol (homo sapiens) + H2O -> R total + H+ + monoacylglycerol 2 (homo sapiens) in the cytosol. lipase, encoded by LPL.